# De Novo Triacylglycerol Biosynthesis TG(18:1(9Z)/22:0/24:1(15Z)) (SMP0066589, PW067599)

Organism: Mus musculus
Category: Metabolic

## Description
A triglyceride (TG, triacylglycerol, TAG, or triacylglyceride) is an ester derived from glycerol and three fatty acids. Triglycerides are the main constituents of body fat in humans and other animals, as well as vegetable fat. They are also present in the blood to enable the bidirectional transference of adipose fat and blood glucose from the liver, and are a major component of human skin oils (Wikipedia). De novo biosynthesis of triglycerides is also known as the phosphatidic acid pathway, and it is mainly associated with the liver and adipose tissue. All membrane-localized enzymes are coloured dark green in the image. First, dihydroxyacetone phosphate (or glycerone phosphate) from glycolysis is used by the cytosolic enzyme glycerol-3-phosphate dehydrogenase [NAD(+)] to synthesize sn-glycerol 3-phosphate. Second, the mitochondrial outer membrane enzyme glycerol-3-phosphate acyltransferase esterifies an acyl-group to the sn-1 position of sn-glycerol 3-phosphate to form 1-acyl-sn-glycerol 3-phosphate (lysophosphatidic acid or LPA). The next three steps are localized to the endoplasmic reticulum membrane. The enzyme 1-acyl-sn-glycerol-3-phosphate acyltransferase converts LPA into phosphatidic acid (1,2-diacyl-sn-glycerol 3-phosphate) by esterifying an acyl-group to the sn-2 position of the glycerol backbone. Next, magnesium-dependent phosphatidate phosphatase catalyzes the conversion of phosphatidic acid into diacylglycerol. Last, the enzyme diacylglycerol O-acyltransferase synthesizes triacylglycerol from diacylglycerol and a fatty acyl-CoA.

## Proteins
Diacylglycerol O-acyltransferase 1 (Dgat1, Q9Z2A7); Glycerol-3-phosphate acyltransferase 1, mitochondrial (Gpam, Q61586); Phosphatidate phosphatase LPIN1 (Lpin1, Q91ZP3); 1-acyl-sn-glycerol-3-phosphate acyltransferase beta (Agpat2, Q8K3K7); Glycerol-3-phosphate dehydrogenase [NAD(+)], cytoplasmic (Gpd1, P13707)

## Metabolites
Coenzyme A; DG(18:1(9Z)/22:0/0:0); Dihydroxyacetone phosphate; Docosanoyl-CoA; Glycerol 3-phosphate; Hydrogen Ion; LPA(18:1(9Z)/0:0); NAD; NADH; Nervonoyl-CoA; Oleoyl-CoA; PA(18:1(9Z)/22:0); Phosphate; TG(18:1(9Z)/22:0/24:1(15Z)); Water

## Reactions
1. NADH + Dihydroxyacetone phosphate + Hydrogen Ion => NAD + Glycerol 3-phosphate; catalyst: Glycerol-3-phosphate dehydrogenase [NAD(+)], cytoplasmic (Gpd1)
2. Oleoyl-CoA + Glycerol 3-phosphate => Coenzyme A + LPA(18:1(9Z)/0:0); catalyst: Glycerol-3-phosphate acyltransferase 1, mitochondrial (Gpam)
3. Transport: LPA(18:1(9Z)/0:0) [Mitochondrial Outer Membrane] => LPA(18:1(9Z)/0:0) [Endoplasmic Reticulum Membrane]
4. LPA(18:1(9Z)/0:0) + Docosanoyl-CoA => Coenzyme A + PA(18:1(9Z)/22:0); catalyst: 1-acyl-sn-glycerol-3-phosphate acyltransferase beta (Agpat2)
5. Water + PA(18:1(9Z)/22:0) => DG(18:1(9Z)/22:0/0:0) + Phosphate; catalyst: Phosphatidate phosphatase LPIN1 (Lpin1)
6. Nervonoyl-CoA + DG(18:1(9Z)/22:0/0:0) => Coenzyme A + TG(18:1(9Z)/22:0/24:1(15Z)); catalyst: Diacylglycerol O-acyltransferase 1 (Dgat1)

## Linked pathways
Glycolysis via Dihydroxyacetone phosphate